One subsystem of Model Exported from COBRA Toolbox (saranicolesousa/Project), a genome-scale metabolic model of Lactiplantibacillus plantarum WCFS1: 7 reactions and 18 genes.
The model file names no subsystems; reactions are grouped by the subsystem or pathway that their identifiers have in BiGG, VMH, KEGG or MetaCyc, so a group may be only a fragment of its pathway.

1. D lactate dehydrogenase, EC 1.1.1.28
   D Lactate + NAD+ <=> H + Nicotinamide adenine dinucleotide reduced + Pyruvate  (cytosol)
   Genes: COBRAProtein335 [lp_2057]

2. pyruvate oxidase
   H + O2 + Phosphate + Pyruvate => Acetyl phosphate + CO2 + Hydrogen peroxide  (cytosol)
   Genes: COBRAProtein530 [lp_0852] or COBRAProtein532 [lp_3587] or COBRAProtein531 [lp_2629] or COBRAProtein533 [lp_3589] or COBRAProtein529 [lp_0849]

3. phosphotransacetylase, EC 2.3.1.8
   Acetyl CoA + Phosphate <=> Acetyl phosphate + CoA  (cytosol)
   Genes: COBRAProtein250 [lp_0807]

4. acetate kinase, EC 2.7.2.1, 2.7.2.15
   Acetate + ATP <=> Acetyl phosphate + ADP  (cytosol)
   Genes: COBRAProtein630 [lp_0210] or COBRAProtein632 [lp_2242] or COBRAProtein631 [lp_0310]

5. Formate C acetyltransferase, EC 2.3.1.54
   CoA + Pyruvate <=> Acetyl CoA + Formate  (cytosol)
   Genes: (COBRAProtein16 [lp_2598] and COBRAProtein15 [lp_2596]) or (COBRAProtein18 [lp_3314] and COBRAProtein17 [lp_3313])

6. acetaldehyde dehydrogenase acetylating, EC 1.2.1.10
   Acetaldehyde + CoA + NAD+ <=> Acetyl CoA + H + Nicotinamide adenine dinucleotide reduced  (cytosol)
   Genes: COBRAProtein710 [lp_0329] or COBRAProtein508 [lp_3662]

7. alcohol dehydrogenase ethanol NAD, EC 1.1.1.1, 1.1.1.71
   Ethanol + NAD+ <=> Acetaldehyde + H + Nicotinamide adenine dinucleotide reduced  (cytosol)
   Genes: COBRAProtein507 [lp_2873] or COBRAProtein506 [lp_1665] or COBRAProtein508 [lp_3662]

Genes: COBRAProtein530, COBRAProtein532, COBRAProtein531, COBRAProtein533, COBRAProtein529, COBRAProtein250, COBRAProtein335, COBRAProtein507, COBRAProtein506, COBRAProtein508, COBRAProtein16, COBRAProtein15, COBRAProtein18, COBRAProtein17, COBRAProtein630, COBRAProtein632, COBRAProtein631, COBRAProtein710

Subsystem: Pyruvate metabolism